Cardiolipin Biosynthesis CL(15:1(11Z)/15:1(11Z)/20:0/22:0) (PW011903)

Organism: Saccharomyces cerevisiae S288C
Source: YMDB

Proteins:
Probable 1-acyl-sn-glycerol-3-phosphate acyltransferase (SLC1, YDL052C, P33333); Glycerol-3-phosphate O-acyltransferase 1 (GPT1, YBL011W, P32784); Glycerol-3-phosphate O-acyltransferase 2 (GPT2, YKR067W, P36148); Lysophospholipid acyltransferase (ALE1, YOR175C, Q08548); CDP-diacylglycerol--glycerol-3-phosphate 3-phosphatidyltransferase (PGS1, YCL004W, P25578); Phosphatidate cytidylyltransferase (CDS1, YBR029C, P38221); Cardiolipin synthase (CRD1, YDL142C, Q07560); Lipase 5 (TGL5, YOR081C, Q12043); Lipase 4 (TGL4, YKR089C, P36165); Phosphatidylglycerophosphatase GEP4, mitochondrial (GEP4, YHR100C, P38812); Taz1p (N1NWI7); Cld1p (N1P9W4); Mitochondrial distribution and morphology protein 35 (MDM35, YKL053C-A, O60200); Mitochondrial distribution and morphology protein 10 (MDM10, YAL010C, P18409); Maintenance of mitochondrial morphology protein 1 (MMM1, YLL006W, P41800); Mitochondrial distribution and morphology protein 34 (MDM34, YGL219C, P53083); Phosphatidate cytidylyltransferase, mitochondrial (TAM41, YGR046W, P53230); Protein UPS1, mitochondrial (UPS1, YLR193C, Q05776); Lysophosphatidic acid:oleoyl-CoA acyltransferase 1 (LOA1, YPR139C, Q06508); Mitochondrial distribution and morphology protein 12 (MDM12, YOL009C, Q92328)

Metabolites:
Coenzyme A; Glycerol 3-phosphate; Pyrophosphate; LPA(16:0/0:0); Cytidine triphosphate; Palmityl-CoA; Dihydroxyacetone phosphate; Cytidine monophosphate; NADPH; NADP; hexadec-2-enoyl-CoA; palmitoyl-CoA; hydron; water; phosphate; PA(16:0/16:1(9Z)); CL(15:1(11Z)/15:1(11Z)/20:0/22:0); 1-MLCL(0:0/16:0/16:0/16:0); 2-MLCL(16:0/16:0/16:0/0:0); CDP-DG(15:1(11Z)/15:1(11Z)); CDP-DG(20:0/22:0); PA(15:1(11Z)/15:1(11Z)); PGP(15:1(11Z)/15:1(11Z)); PG(15:1(11Z)/15:1(11Z)); Glycerone phosphate

Reactions of these enzymes among the pathway's metabolites:
1. PA(15:1(11Z)/15:1(11Z)) + Hydrogen Ion + Cytidine triphosphate => Pyrophosphate + CDP-DG(15:1(11Z)/15:1(11Z)); enzyme: Phosphatidate cytidylyltransferase (CDS1), Phosphatidate cytidylyltransferase, mitochondrial (TAM41)
2. CDP-DG(15:1(11Z)/15:1(11Z)) + Glycerol 3-phosphate => PGP(15:1(11Z)/15:1(11Z)) + Hydrogen Ion + Cytidine monophosphate; enzyme: CDP-diacylglycerol--glycerol-3-phosphate 3-phosphatidyltransferase (PGS1)
3. PGP(15:1(11Z)/15:1(11Z)) + Water => Phosphate + PG(15:1(11Z)/15:1(11Z)); enzyme: Phosphatidylglycerophosphatase GEP4, mitochondrial (GEP4)
4. PG(15:1(11Z)/15:1(11Z)) + CDP-DG(20:0/22:0) => Cytidine monophosphate + Hydrogen Ion + CL(15:1(11Z)/15:1(11Z)/20:0/22:0); enzyme: Cardiolipin synthase (CRD1)
5. CL(15:1(11Z)/15:1(11Z)/20:0/22:0) => 1-MLCL(0:0/16:0/16:0/16:0); enzyme: Cld1p (N1P9W4)
6. 2-MLCL(16:0/16:0/16:0/0:0) => CL(15:1(11Z)/15:1(11Z)/20:0/22:0); enzyme: Taz1p (N1NWI7)